C5-Branched dibasic acid metabolism - Shigella dysenteriae Sd197
KEGG pathway sdy00660
Organism: Shigella dysenteriae Sd197 (Prokaryotes > Bacteria > Enterobacteria > Shigella)
Derived from the reference map by orthology, which does not show that the pathway is active here.
Class: Metabolism > Carbohydrate metabolism

Isoleucine biosynthesis, pyruvate => 2-oxobutanoate (module M00535, partly present)
1. Pyruvate => (R)-2-Methylmalate. Reaction R07399. No gene is listed for this step.
2. (R)-2-Methylmalate <=> 2-Methylmaleate. (R)-2-Methylmalate <=> 2-Methylmaleate + H2O (R03896, EC 4.2.1.35). Catalysed by 3-isopropylmalate/(R)-2-methylmalate dehydratase large subunit: leuC (SDY_0099); 3-isopropylmalate/(R)-2-methylmalate dehydratase small subunit: leuD (SDY_0098).
3. 2-Methylmaleate <=> D-erythro-3-Methylmalate. 2-Methylmaleate + H2O <=> D-erythro-3-Methylmalate (R03898, EC 4.2.1.35). Catalysed by 3-isopropylmalate/(R)-2-methylmalate dehydratase large subunit: leuC; 3-isopropylmalate/(R)-2-methylmalate dehydratase small subunit: leuD.
4. D-erythro-3-Methylmalate <=> 2-Oxobutanoate. 2-Oxobutanoate + CO2 + NADH + H+ <=> D-erythro-3-Methylmalate + NAD+ (R00994, EC 1.1.1.85). Catalysed by 3-isopropylmalate dehydrogenase: leuB (SDY_0100).

Further reactions
* Pyruvate => (S)-2-Acetolactate. (S)-2-Acetolactate + CO2 <=> 2 Pyruvate (R00226, EC 2.2.1.6). Catalysed by acetolactate synthase I/II/III large subunit: ilvI (SDY_0107), ilvG (SDY_3980), ilvB (SDY_4155); acetolactate synthase I/III small subunit: ilvH (SDY_0108), ilvN (SDY_4154); acetolactate synthase II small subunit: ilvM (SDY_3979).
* L-threo-3-Methylaspartate <=> L-Glutamate (R00262, EC 5.4.99.1). Catalysed by methylaspartate mutase sigma subunit: SDY_0676; methylaspartate mutase epsilon subunit: SDY_0674.
* Itaconate <=> Itaconyl-CoA. ATP + Itaconate + CoA <=> ADP + Orthophosphate + Itaconyl-CoA (R02404, EC 6.2.1.5). Catalysed by succinyl-CoA synthetase alpha subunit: sucD (SDY_0667); succinyl-CoA synthetase beta subunit: sucC (SDY_0666).
* L-threo-3-Methylaspartate => Mesaconate. L-threo-3-Methylaspartate <=> Mesaconate + Ammonia (R03696, EC 4.3.1.2). Catalysed by methylaspartate ammonia-lyase: SDY_0673.
